Transport, extracellular in Thiobacimonas profunda JLT2016
Subsystem of EMBL GEMs Thiobacimonas profunda JLT2016, a genome-scale metabolic model of Thiobacimonas profunda JLT2016. It holds 19 reactions and 18 genes.
The model file names no subsystems; reactions are grouped by the subsystem or pathway that their identifiers have in BiGG, VMH, KEGG or MetaCyc, so a group may be only a fragment of its pathway.

1. 4 aminobutyrate reversible transport in via proton symport
   4-Aminobutanoate [extracellular space] + H+ [extracellular space] <=> 4-Aminobutanoate [cytosol] + H+ [cytosol]

2. Acetaldehyde reversible transport
   Acetaldehyde [extracellular space] <=> Acetaldehyde [cytosol]
   Genes: none (spontaneous)

3. L alanine reversible transport via proton symport
   L-Alanine [extracellular space] + H+ [extracellular space] <=> L-Alanine [cytosol] + H+ [cytosol]
   Genes: WP_017466997.1

4. Alanine-Sodium symporter
   L-Alanine [extracellular space] + Sodium [extracellular space] => L-Alanine [cytosol] + Sodium [cytosol]
   Genes: WP_017466997.1

5. L arganine reversible transport via proton symport
   L-Arginine [extracellular space] + H+ [extracellular space] => L-Arginine [cytosol] + H+ [cytosol]
   Genes: WP_076622167.1

6. Benzoate transport (diffusion)
   Benzoate [extracellular space] <=> Benzoate [cytosol]
   Genes: none (spontaneous)

7. Choline transport via proton symport
   Choline [extracellular space] + H+ [extracellular space] <=> Choline [cytosol] + H+ [cytosol]
   Genes: WP_076622693.1

8. CO2 transporter via diffusion
   CO2 [extracellular space] <=> CO2 [cytosol]
   Genes: none (spontaneous)

9. Deoxyribose transport via ABC system
   ATP [cytosol] + H2O [cytosol] + Deoxyribose [extracellular space] => ADP [cytosol] + H+ [cytosol] + Phosphate [cytosol] + Deoxyribose [cytosol]

10. Glycine reversible transport via proton symport
   Glycine [extracellular space] + H+ [extracellular space] <=> Glycine [cytosol] + H+ [cytosol]
   Genes: WP_017466997.1

11. H2O transport via diffusion
   H2O [extracellular space] <=> H2O [cytosol]
   Genes: none (spontaneous)

12. H2St
   Hydrogen sulfide [extracellular space] <=> Hydrogen sulfide [cytosol]
   Genes: none (spontaneous)

13. Potassium reversible transport  via proton symport
   H+ [extracellular space] + Potassium [extracellular space] => H+ [cytosol] + Potassium [cytosol]
   Genes: WP_017468506.1 or WP_076622914.1 or WP_076624004.1 or (WP_017468506.1 and WP_076624704.1) or (WP_076624004.1 and WP_076624163.1)

14. Sodium proton antiporter  HNA is 11
   Sodium [cytosol] + H+ [extracellular space] => H+ [cytosol] + Sodium [extracellular space]
   Genes: WP_076623356.1 or WP_076623357.1 or WP_076623358.1 or WP_076623360.1 or WP_076623361.1

15. Ammonia reversible transport
   Ammonium [extracellular space] <=> Ammonium [cytosol]
   Genes: WP_017466865.1 or WP_017467242.1 (can also be spontaneous)

16. O2 transport  diffusion
   O2 [extracellular space] <=> O2 [cytosol]
   Genes: none (spontaneous)

17. Phosphate reversible transport via symport
   H+ [extracellular space] + Phosphate [extracellular space] <=> H+ [cytosol] + Phosphate [cytosol]
   Genes: WP_083697940.1

18. SO4t4 2
   2 Sodium [extracellular space] + Sulfate [extracellular space] => 2 Sodium [cytosol] + Sulfate [cytosol]
   Genes: WP_076622049.1

19. Spermidine transport out via proton antiport
   Spermidine [cytosol] + H+ [extracellular space] => H+ [cytosol] + Spermidine [extracellular space]
   Genes: WP_083697938.1

Genes: WP_017466997.1, WP_076622167.1, WP_076622693.1, WP_017468506.1, WP_076622914.1, WP_076624004.1, WP_076624704.1, WP_076624163.1, WP_076623356.1, WP_076623357.1, WP_076623358.1, WP_076623360.1, WP_076623361.1, WP_017466865.1, WP_017467242.1, WP_083697940.1, WP_076622049.1, WP_083697938.1